Cardiolipin Biosynthesis CL(16:0/14:0/22:5(4Z,7Z,10Z,13Z,16Z)/18:1(9Z)) (SMP0205817)

Organism: Homo sapiens
Category: Metabolite Pathway / Metabolic

Summary
Cardiolipin (CL) is an important component of the inner mitochondrial membrane where it constitutes about 20% of the total lipid composition. It is essential for the optimal function of numerous enzymes that are involved in mitochondrial energy metabolism (Wikipedia). Cardiolipin biosynthesis occurs mainly in the mitochondria, but there also exists an alternative synthesis route for CDP-diacylglycerol that takes place in the endoplasmic reticulum. This second route may supplement this pathway. All membrane-localized enzymes are coloured dark green in the image. First, dihydroxyacetone phosphate (or glycerone phosphate) from glycolysis is used by the cytosolic enzyme glycerol-3-phosphate dehydrogenase [NAD(+)] to synthesize sn-glycerol 3-phosphate. Second, the mitochondrial outer membrane enzyme glycerol-3-phosphate acyltransferase esterifies an acyl-group to the sn-1 position of sn-glycerol 3-phosphate to form 1-acyl-sn-glycerol 3-phosphate (lysophosphatidic acid or LPA). Third, the enzyme 1-acyl-sn-glycerol-3-phosphate acyltransferase converts LPA into phosphatidic acid (PA or 1,2-diacyl-sn-glycerol 3-phosphate) by esterifying an acyl-group to the sn-2 position of the glycerol backbone. PA is then transferred to the inner mitochondrial membrane to continue cardiolipin synthesis. Fourth, magnesium-dependent phosphatidate cytidylyltransferase catalyzes the conversion of PA into CDP-diacylglycerol. Fifth, CDP-diacylglycerol--glycerol-3-phosphate 3-phosphatidyltransferase synthesizes phosphatidylglycerophosphate (PGP). Sixth, phosphatidylglycerophosphatase and protein-tyrosine phosphatase dephosphorylates PGP to form phosphatidylglycerol (PG). Last, cardiolipin synthase catalyzes the synthesis of cardiolipin by transferring a phosphatidyl group from a second CDP-diacylglycerol to PG. It requires a divalent metal cation cofactor.

Reactions among these elements
1. Dihydroxyacetone phosphate + NADH => Glycerol 3-phosphate + NAD; catalysed by Glycerol-3-phosphate dehydrogenase [NAD(+)], cytoplasmic (GPD1)

Proteins
Glycerol-3-phosphate dehydrogenase [NAD(+)], cytoplasmic (GPD1, P21695); 1-Acyl-sn-glycerol-3-phosphate acyltransferase epsilon (AGPAT5, Q9NUQ2); Phosphatidate cytidylyltransferase 2 (CDS2, O95674); CDP-diacylglycerol--glycerol-3-phosphate 3-phosphatidyltransferase, mitochondrial (PGS1, Q32NB8); Phosphatidylglycerophosphatase and protein-tyrosine phosphatase 1 (PTPMT1, Q8WUK0); Cardiolipin synthase (CRLS1, Q9UJA2); Glycerol-3-phosphate acyltransferase

Genes in the diagram
GPAM

Metabolites
CDP-DG(16:0/14:0); CDP-DG(22:5(4Z,7Z,10Z,13Z,16Z)/18:1(9Z)); Coenzyme A; Cytidine monophosphate; Cytidine triphosphate; Dihydroxyacetone phosphate; Glycerol 3-phosphate; Hydrogen Ion; LysoPA(16:0/0:0); NAD; NADH; PA(16:0/14:0); PG(16:0/16:0); PGP(16:0/14:0); Phosphate; Pyrophosphate; Tetradecanoyl-CoA ; Water

References
PMID 16678169, PMID 21173190, PMID 22409430, PMID 16460752, PMID 24549054, PMID 7772607, PMID 14702039, PMID 17974005